Terpenoid backbone biosynthesis in an organism or community that the file does not name
Subsystem of SRR9205914.asm1 (Gibbons-Lab/2021_microbiome_course_data), a genome-scale metabolic model of an organism or community that the file does not name. It holds 4 reactions and 3 genes.
The model file names no subsystems; reactions are grouped by the subsystem or pathway that their identifiers have in BiGG, VMH, KEGG or MetaCyc, so a group may be only a fragment of its pathway.

1. Geranylgeranyltranstransferase, EC 2.5.1.81
   Geranylgeranyl diphosphate + Isopentenyl diphosphate => All trans Pentaprenyl diphosphate + Diphosphate  (cytosol)
   Genes: k141_41_108 or k141_64_37

2. Trans pentaprenyltranstransferase, EC 2.5.1.-
   Isopentenyl diphosphate + All trans Pentaprenyl diphosphate => All trans Hexaprenyl diphosphate + Diphosphate  (cytosol)
   Genes: k141_41_108

3. MECDPDH4E
   2-C-methyl-D-erythritol 2,4-cyclodiphosphate + Reduced ferredoxin + H+ <=> Oxidized ferredoxin + 1-hydroxy-2-methyl-2-(E)-butenyl 4-diphosphate + H2O  (cytosol)
   Genes: k141_64_46

4. 2C-methyl-D-erythritol 2,4 cyclodiphosphate dehydratase
   2-C-methyl-D-erythritol 2,4-cyclodiphosphate + NADPH => 1-hydroxy-2-methyl-2-(E)-butenyl 4-diphosphate + H2O + NADP+  (cytosol)
   Genes: k141_64_46